# Cardiolipin Biosynthesis CL(15:0/i-15:0/i-16:0/23:0) (PW206827)

Organism: Homo sapiens
Category: Metabolic

## Summary
Cardiolipin (CL) is an important component of the inner mitochondrial membrane where it constitutes about 20% of the total lipid composition. It is essential for the optimal function of numerous enzymes that are involved in mitochondrial energy metabolism (Wikipedia). Cardiolipin biosynthesis occurs mainly in the mitochondria, but there also exists an alternative synthesis route for CDP-diacylglycerol that takes place in the endoplasmic reticulum. This second route may supplement this pathway. All membrane-localized enzymes are coloured dark green in the image. First, dihydroxyacetone phosphate (or glycerone phosphate) from glycolysis is used by the cytosolic enzyme glycerol-3-phosphate dehydrogenase [NAD(+)] to synthesize sn-glycerol 3-phosphate. Second, the mitochondrial outer membrane enzyme glycerol-3-phosphate acyltransferase esterifies an acyl-group to the sn-1 position of sn-glycerol 3-phosphate to form 1-acyl-sn-glycerol 3-phosphate (lysophosphatidic acid or LPA). Third, the enzyme 1-acyl-sn-glycerol-3-phosphate acyltransferase converts LPA into phosphatidic acid (PA or 1,2-diacyl-sn-glycerol 3-phosphate) by esterifying an acyl-group to the sn-2 position of the glycerol backbone. PA is then transferred to the inner mitochondrial membrane to continue cardiolipin synthesis. Fourth, magnesium-dependent phosphatidate cytidylyltransferase catalyzes the conversion of PA into CDP-diacylglycerol. Fifth, CDP-diacylglycerol--glycerol-3-phosphate 3-phosphatidyltransferase synthesizes phosphatidylglycerophosphate (PGP). Sixth, phosphatidylglycerophosphatase and protein-tyrosine phosphatase dephosphorylates PGP to form phosphatidylglycerol (PG). Last, cardiolipin synthase catalyzes the synthesis of cardiolipin by transferring a phosphatidyl group from a second CDP-diacylglycerol to PG. It requires a divalent metal cation cofactor.

## Reactions among these elements
1. Dihydroxyacetone phosphate + NADH => Glycerol 3-phosphate + NAD; enzyme: Glycerol-3-phosphate dehydrogenase [NAD(+)], cytoplasmic (GPD1)
2. Pentadecanoyl-CoA + Glycerol 3-phosphate => Coenzyme A + LysoPA(15:0/0:0); enzyme: Glycerol-3-phosphate acyltransferase (GPAM), glycerol-3-phosphate acyltransferase

## Proteins
Glycerol-3-phosphate dehydrogenase [NAD(+)], cytoplasmic (GPD1, P21695); 1-Acyl-sn-glycerol-3-phosphate acyltransferase epsilon (AGPAT5, Q9NUQ2); Phosphatidate cytidylyltransferase 2 (CDS2, O95674); CDP-diacylglycerol--glycerol-3-phosphate 3-phosphatidyltransferase, mitochondrial (PGS1, Q32NB8); Phosphatidylglycerophosphatase and protein-tyrosine phosphatase 1 (PTPMT1, Q8WUK0); Glycerol-3-phosphate acyltransferase

## Genes in the diagram
GPAM

## Metabolites
Coenzyme A; Cytidine monophosphate; Cytidine triphosphate; Dihydroxyacetone phosphate; Glycerol 3-phosphate; Hydrogen Ion; Isopentadecanoyl-CoA; LysoPA(15:0/0:0); NAD; NADH; Pentadecanoyl-CoA; PG(16:0/16:0); Phosphate; Pyrophosphate; Water

## References
PMID 16678169, PMID 21173190, PMID 22409430, PMID 18238778